Pathway: Carbon metabolism - Cellvibrio japonicus
KEGG pathway cja01200
Organism: Cellvibrio japonicus (Prokaryotes > Bacteria > other Gammaproteobacteria > Cellvibrio)
Genes are placed on KEGG's reference pathway by orthology. The organism may not use every step.
Class: Pathway map

Carbon metabolism is the most basic aspect of life. This map presents an overall view of central carbon metabolism, where the number of carbons is shown for each compound denoted by a circle, excluding a cofactor (CoA, CoM, THF, or THMPT) that is replaced by an asterisk. The map contains carbon utilization pathways of glycolysis (map00010), pentose phosphate pathway (map00030), and citrate cycle (map00020), and six known carbon fixation pathways (map00710 and map00720) as well as some pathways of methane metabolism (map00680). The six carbon fixation pathways are: (1) reductive pentose phosphate cycle (Calvin cycle) in plants and cyanobacteria that perform oxygenic photosynthesis, (2) reductive citrate cycle in photosynthetic green sulfur bacteria and some chemolithoautotrophs, (3) 3-hydroxypropionate bi-cycle in photosynthetic green nonsulfur bacteria, two variants of 4-hydroxybutyrate pathways in Crenarchaeota called (4) hydroxypropionate-hydroxybutyrate cycle and (5) dicarboxylate-hydroxybutyrate cycle, and (6) reductive acetyl-CoA pathway in methanogenic bacteria.

Pentose phosphate pathway (Pentose phosphate cycle) (module M00004, complete in this genome):
(1) beta-D-Glucose 6-phosphate => D-Glucono-1,5-lactone 6-phosphate. beta-D-Glucose 6-phosphate + NADP+ <=> D-Glucono-1,5-lactone 6-phosphate + NADPH + H+ (R02736, EC 1.1.1.363, 1.1.1.49). Catalysed by glucose-6-phosphate 1-dehydrogenase: zwf (CJA_1350). Alternatively: beta-D-Glucose 6-phosphate + NAD+ <=> D-Glucono-1,5-lactone 6-phosphate + NADH + H+ (R10907, EC 1.1.1.363). Catalysed by glucose-6-phosphate 1-dehydrogenase: zwf.
(2) D-Glucono-1,5-lactone 6-phosphate => 6-Phospho-D-gluconate. D-Glucono-1,5-lactone 6-phosphate + H2O <=> 6-Phospho-D-gluconate (R02035, EC 3.1.1.31). Catalysed by 6-phosphogluconolactonase: pgl (CJA_1351).
(3) 6-Phospho-D-gluconate => D-Ribulose 5-phosphate. 6-Phospho-D-gluconate + NADP+ <=> D-Ribulose 5-phosphate + CO2 + NADPH + H+ (R01528, EC 1.1.1.44). Catalysed by 6-phosphogluconate dehydrogenase: gnd (CJA_3099). Alternatively: 6-Phospho-D-gluconate + NAD+ <=> D-Ribulose 5-phosphate + CO2 + NADH + H+ (R10221, EC 1.1.1.343). Catalysed by 6-phosphogluconate dehydrogenase: gnd.
(4) D-Ribulose 5-phosphate <=> D-Xylulose 5-phosphate (R01529, EC 5.1.3.1). Catalysed by ribulose-phosphate 3-epimerase: rpe (CJA_2666).
(5) From the product of step 3: D-Ribulose 5-phosphate <=> D-Ribose 5-phosphate. D-Ribose 5-phosphate <=> D-Ribulose 5-phosphate (R01056, EC 5.3.1.6). Catalysed by ribose 5-phosphate isomerase A: rpiA (CJA_0238).
(6) D-Ribose 5-phosphate + D-Xylulose 5-phosphate <=> Sedoheptulose 7-phosphate + D-Glyceraldehyde 3-phosphate. Sedoheptulose 7-phosphate + D-Glyceraldehyde 3-phosphate <=> D-Ribose 5-phosphate + D-Xylulose 5-phosphate (R01641, EC 2.2.1.1). Catalysed by transketolase: tkt (CJA_0210).
(7) Sedoheptulose 7-phosphate + D-Glyceraldehyde 3-phosphate <=> D-Erythrose 4-phosphate + D-Fructose 6-phosphate (R08575, EC 2.2.1.2). Catalysed by transaldolase: tal (CJA_1489).
(8) D-Erythrose 4-phosphate + D-Xylulose 5-phosphate <=> D-Fructose 6-phosphate + D-Glyceraldehyde 3-phosphate. D-Fructose 6-phosphate + D-Glyceraldehyde 3-phosphate <=> D-Erythrose 4-phosphate + D-Xylulose 5-phosphate (R01067, EC 2.2.1.1). Catalysed by transketolase: tkt.
(9) D-Fructose 6-phosphate <=> alpha-D-Glucose 6-phosphate. alpha-D-Glucose 6-phosphate <=> D-Fructose 6-phosphate (R13199, EC 5.3.1.9). Catalysed by glucose-6-phosphate isomerase: pgi (CJA_1348).
(10) alpha-D-Glucose 6-phosphate <=> beta-D-Glucose 6-phosphate (R02739, EC 5.3.1.9). Catalysed by glucose-6-phosphate isomerase: pgi.

Citrate cycle (TCA cycle, Krebs cycle) (module M00009, complete in this genome):
(1) Acetyl-CoA + Oxaloacetate <=> Citrate. Citrate + CoA <=> Acetyl-CoA + H2O + Oxaloacetate (R00351, EC 2.3.3.1). Catalysed by citrate synthase: CJA_0756, gltA (CJA_1499).
(2) Citrate => Isocitrate. Citrate <=> cis-Aconitate + H2O (R01325, EC 4.2.1.3). Catalysed by aconitate hydratase 2 / 2-methylisocitrate dehydratase: acnB (CJA_2001). Then: Isocitrate <=> cis-Aconitate + H2O (R01900, EC 4.2.1.3). Catalysed by aconitate hydratase 2 / 2-methylisocitrate dehydratase: acnB. Alternatively: Citrate <=> Isocitrate (R01324, EC 4.2.1.3). Catalysed by aconitate hydratase 2 / 2-methylisocitrate dehydratase: acnB.
(3) Isocitrate => 2-Oxoglutarate. Isocitrate + NADP+ <=> Oxalosuccinate + NADPH + H+ (R01899, EC 1.1.1.42). Catalysed by isocitrate dehydrogenase: CJA_2571. Then: Oxalosuccinate <=> 2-Oxoglutarate + CO2 (R00268, EC 1.1.1.42). Catalysed by isocitrate dehydrogenase: CJA_2571. Alternatively: Isocitrate + NADP+ <=> 2-Oxoglutarate + CO2 + NADPH + H+ (R00267, EC 1.1.1.42). Catalysed by isocitrate dehydrogenase: CJA_2571.
(4) 2-Oxoglutarate + Enzyme N6-(lipoyl)lysine => [Dihydrolipoyllysine-residue succinyltransferase] S-succinyldihydrolipoyllysine. 2-Oxoglutarate + Thiamin diphosphate <=> 3-Carboxy-1-hydroxypropyl-ThPP + CO2 (R00621, EC 1.2.4.2). Catalysed by 2-oxoglutarate dehydrogenase E1 component: sucA (CJA_1505). Then: 3-Carboxy-1-hydroxypropyl-ThPP + Enzyme N6-(lipoyl)lysine <=> [Dihydrolipoyllysine-residue succinyltransferase] S-succinyldihydrolipoyllysine + Thiamin diphosphate (R03316, EC 1.2.4.2). Catalysed by 2-oxoglutarate dehydrogenase E1 component: sucA. Alternatively: 2-Oxoglutarate + Enzyme N6-(lipoyl)lysine <=> [Dihydrolipoyllysine-residue succinyltransferase] S-succinyldihydrolipoyllysine + CO2 (R01700, EC 1.2.4.2). Catalysed by 2-oxoglutarate dehydrogenase E1 component: sucA.
(5) [Dihydrolipoyllysine-residue succinyltransferase] S-succinyldihydrolipoyllysine => Succinyl-CoA + Enzyme N6-(dihydrolipoyl)lysine. Succinyl-CoA + Enzyme N6-(dihydrolipoyl)lysine <=> CoA + [Dihydrolipoyllysine-residue succinyltransferase] S-succinyldihydrolipoyllysine (R02570, EC 2.3.1.61). Catalysed by 2-oxoglutarate dehydrogenase E2 component (dihydrolipoamide succinyltransferase): sucB (CJA_1506).
(6) Enzyme N6-(dihydrolipoyl)lysine => Enzyme N6-(lipoyl)lysine. Enzyme N6-(dihydrolipoyl)lysine + NAD+ <=> Enzyme N6-(lipoyl)lysine + NADH + H+ (R07618, EC 1.8.1.4). Catalysed by dihydrolipoyl dehydrogenase: CJA_1507, CJA_3573.
(7) Succinyl-CoA <=> Succinate. ATP + Succinate + CoA <=> ADP + Orthophosphate + Succinyl-CoA (R00405, EC 6.2.1.5). Catalysed by succinyl-CoA synthetase alpha subunit: CJA_1510; succinyl-CoA synthetase beta subunit: sucC (CJA_1508).
(8) Succinate <=> Fumarate. Quinone + Succinate <=> Hydroquinone + Fumarate (R02164, EC 1.3.5.1). Catalysed by succinate dehydrogenase flavoprotein subunit: sdhA (CJA_1503); succinate dehydrogenase iron-sulfur subunit: sdhB (CJA_1504); succinate dehydrogenase cytochrome b subunit: CJA_1501; succinate dehydrogenase membrane anchor subunit: CJA_1502.
(9) Fumarate <=> (S)-Malate. (S)-Malate <=> Fumarate + H2O (R01082, EC 4.2.1.2). Catalysed by fumarate hydratase, class I: CJA_2642; fumarate hydratase, class II: fumC (CJA_2300).
(10) (S)-Malate <=> Oxaloacetate. (S)-Malate + NAD+ <=> Oxaloacetate + NADH + H+ (R00342, EC 1.1.1.37). Catalysed by malate dehydrogenase: mdh (CJA_1983).

Glycolysis, core module involving three-carbon compounds (module M00002, complete in this genome):
(1) Glycerone phosphate <=> D-Glyceraldehyde 3-phosphate. D-Glyceraldehyde 3-phosphate <=> Glycerone phosphate (R01015, EC 5.3.1.1). Catalysed by triosephosphate isomerase (TIM): CJA_0185, CJA_2671.
(2) D-Glyceraldehyde 3-phosphate <=> 3-Phospho-D-glyceroyl phosphate. D-Glyceraldehyde 3-phosphate + Orthophosphate + NAD+ <=> 3-Phospho-D-glyceroyl phosphate + NADH + H+ (R01061, EC 1.2.1.12). Catalysed by glyceraldehyde 3-phosphate dehydrogenase (phosphorylating): gap (CJA_1353).
(3) 3-Phospho-D-glyceroyl phosphate <=> 3-Phospho-D-glycerate. ATP + 3-Phospho-D-glycerate <=> ADP + 3-Phospho-D-glyceroyl phosphate (R01512, EC 2.7.2.3). Catalysed by phosphoglycerate kinase: pgk (CJA_0211).
(4) 3-Phospho-D-glycerate <=> 2-Phospho-D-glycerate. 2-Phospho-D-glycerate <=> 3-Phospho-D-glycerate (R01518, EC 5.4.2.12). Catalysed by 2,3-bisphosphoglycerate-independent phosphoglycerate mutase: gpmI (CJA_3553).
(5) 2-Phospho-D-glycerate <=> Phosphoenolpyruvate. 2-Phospho-D-glycerate <=> Phosphoenolpyruvate + H2O (R00658, EC 4.2.1.11). Catalysed by enolase 1/2/3: eno (CJA_2225).
(6) Phosphoenolpyruvate => Pyruvate. ATP + Pyruvate <=> ADP + Phosphoenolpyruvate (R00200, EC 2.7.1.40). Catalysed by pyruvate kinase: pyk (CJA_1354).

Entner-Doudoroff pathway, glucose-6P => glyceraldehyde-3P + pyruvate (module M00008, complete in this genome):
(1) beta-D-Glucose 6-phosphate => D-Glucono-1,5-lactone 6-phosphate. Reaction R02736 (zwf), as in step 1 of module M00004.
(2) D-Glucono-1,5-lactone 6-phosphate => 6-Phospho-D-gluconate. Reaction R02035 (pgl), as in step 2 of module M00004.
(3) 6-Phospho-D-gluconate => 2-Dehydro-3-deoxy-6-phospho-D-gluconate. 6-Phospho-D-gluconate <=> 2-Dehydro-3-deoxy-6-phospho-D-gluconate + H2O (R02036, EC 4.2.1.12). Catalysed by phosphogluconate dehydratase: edd (CJA_1349).
(4) 2-Dehydro-3-deoxy-6-phospho-D-gluconate <=> D-Glyceraldehyde 3-phosphate + Pyruvate (R05605, EC 4.1.2.14). Catalysed by 2-dehydro-3-deoxyphosphogluconate aldolase / (4S)-4-hydroxy-2-oxoglutarate aldolase: kdgA (CJA_1352).

Glycine cleavage system (module M00621, complete in this genome):
(1) Glycine + Lipoylprotein <=> [Protein]-S8-aminomethyldihydrolipoyllysine + CO2 (R03425, EC 1.4.4.2). Catalysed by glycine cleavage system P protein (glycine dehydrogenase): gcvP (CJA_1061).
(2) [Protein]-S8-aminomethyldihydrolipoyllysine + Tetrahydrofolate <=> Dihydrolipoylprotein + 5,10-Methylenetetrahydrofolate + Ammonia (R04125, EC 2.1.2.10). Catalysed by glycine cleavage system T protein (aminomethyltransferase): gcvT (CJA_0421).
(3) Dihydrolipoylprotein => Lipoylprotein. Dihydrolipoylprotein + NAD+ <=> Lipoylprotein + NADH + H+ (R03815, EC 1.8.1.4). Catalysed by dihydrolipoyl dehydrogenase: CJA_1507, CJA_3573.
(4) From the substrate of step 2: Glycine + Tetrahydrofolate => Ammonia + 5,10-Methylenetetrahydrofolate. Glycine + Tetrahydrofolate + NAD+ <=> 5,10-Methylenetetrahydrofolate + Ammonia + CO2 + NADH + H+ (R01221, EC 1.4.1.27). Catalysed by glycine cleavage system P protein (glycine dehydrogenase): gcvP; dihydrolipoyl dehydrogenase: CJA_1507, CJA_3573; glycine cleavage system T protein (aminomethyltransferase): gcvT; glycine cleavage system H protein: gcvH (CJA_0420).

Serine biosynthesis, glycerate-3P => serine (module M00020, complete in this genome):
(1) 3-Phospho-D-glycerate => 3-Phosphonooxypyruvate. 3-Phospho-D-glycerate + NAD+ <=> 3-Phosphonooxypyruvate + NADH + H+ (R01513, EC 1.1.1.95). Catalysed by D-3-phosphoglycerate dehydrogenase / 2-oxoglutarate reductase: CJA_0232, CJA_1072.
(2) 3-Phosphonooxypyruvate => O-Phospho-L-serine. O-Phospho-L-serine + 2-Oxoglutarate <=> 3-Phosphonooxypyruvate + L-Glutamate (R04173, EC 2.6.1.52). Catalysed by phosphoserine aminotransferase: CJA_1071.
(3) O-Phospho-L-serine => L-Serine. O-Phospho-L-serine + H2O <=> L-Serine + Orthophosphate (R00582, EC 3.1.3.3). Catalysed by phosphoserine phosphatase: CJA_2960; phosphoserine / homoserine phosphotransferase: CJA_2041.

Cysteine biosynthesis, serine => cysteine (module M00021, complete in this genome):
(1) L-Serine => O-Acetyl-L-serine. L-Serine + Acetyl-CoA <=> O-Acetyl-L-serine + CoA (R00586, EC 2.3.1.30). Catalysed by serine O-acetyltransferase: CJA_0364, CJA_0522, srpH (CJA_2237).
(2) O-Acetyl-L-serine + Hydrogen sulfide => L-Cysteine. O-Acetyl-L-serine + Hydrogen sulfide <=> L-Cysteine + Acetate (R00897, EC 2.5.1.47). Catalysed by cysteine synthase: cysK (CJA_2768).

Reductive pentose phosphate cycle (Calvin cycle) (module M00165, partly present):
(1) CO2 + D-Ribulose 1,5-bisphosphate => 3-Phospho-D-glycerate. Reaction R00024. No gene is listed for this step.
(2) 3-Phospho-D-glycerate <=> 3-Phospho-D-glyceroyl phosphate. Reaction R01512 (pgk), as in step 3 of module M00002.
(3) 3-Phospho-D-glyceroyl phosphate <=> D-Glyceraldehyde 3-phosphate. Reaction R01061 (gap), as in step 2 of module M00002.
(4) D-Glyceraldehyde 3-phosphate <=> Glycerone phosphate. Reaction R01015 (CJA_0185, CJA_2671), as in step 1 of module M00002.
(5) D-Glyceraldehyde 3-phosphate + Glycerone phosphate <=> D-Fructose 1,6-bisphosphate. D-Fructose 1,6-bisphosphate <=> Glycerone phosphate + D-Glyceraldehyde 3-phosphate (R01068, EC 4.1.2.13). Catalysed by fructose-bisphosphate aldolase, class II: fbaA (CJA_0184).
(6) D-Fructose 1,6-bisphosphate => D-Fructose 6-phosphate. D-Fructose 1,6-bisphosphate + H2O <=> D-Fructose 6-phosphate + Orthophosphate (R00762, EC 3.1.3.11). Catalysed by fructose-1,6-bisphosphatase I: fbp (CJA_0183).
(7) D-Fructose 6-phosphate + D-Glyceraldehyde 3-phosphate <=> D-Erythrose 4-phosphate + D-Xylulose 5-phosphate. Reaction R01067 (tkt), as in step 8 of module M00004.
(8) D-Erythrose 4-phosphate + Glycerone phosphate => Sedoheptulose 1,7-bisphosphate. Sedoheptulose 1,7-bisphosphate <=> Glycerone phosphate + D-Erythrose 4-phosphate (R01829, EC 4.1.2.13). Catalysed by fructose-bisphosphate aldolase, class II: fbaA.
(9) From the product of step 7: D-Erythrose 4-phosphate + D-Fructose 6-phosphate <=> Sedoheptulose 7-phosphate + D-Glyceraldehyde 3-phosphate. Reaction R08575 (tal), as in step 7 of module M00004.
(10) From the product of step 8: Sedoheptulose 1,7-bisphosphate => Sedoheptulose 7-phosphate. Reaction R01845. No gene is listed for this step.
(11) Sedoheptulose 7-phosphate + D-Glyceraldehyde 3-phosphate <=> D-Ribose 5-phosphate + D-Xylulose 5-phosphate. Reaction R01641 (tkt), as in step 6 of module M00004.
(12) D-Ribose 5-phosphate <=> D-Ribulose 5-phosphate. Reaction R01056 (rpiA), as in step 5 of module M00004.
(13) From the product of step 11: D-Xylulose 5-phosphate <=> D-Ribulose 5-phosphate. Reaction R01529 (rpe), as in step 4 of module M00004.
(14) D-Ribulose 5-phosphate => D-Ribulose 1,5-bisphosphate. Reaction R01523. No gene is listed for this step.

Further reactions:
Acetyl-CoA => Malonyl-CoA. ATP + Acetyl-CoA + HCO3- <=> ADP + Orthophosphate + Malonyl-CoA (R00742, EC 6.4.1.2). Catalysed by acetyl-CoA carboxylase, biotin carboxylase subunit: accC (CJA_2741); acetyl-CoA carboxylase carboxyl transferase subunit alpha: accA (CJA_1129); acetyl-CoA carboxylase carboxyl transferase subunit beta: accD (CJA_1753); acetyl-CoA carboxylase biotin carboxyl carrier protein: accB (CJA_2740).
Phosphoenolpyruvate => Oxaloacetate. Orthophosphate + Oxaloacetate <=> H2O + Phosphoenolpyruvate + CO2 (R00345, EC 4.1.1.31). Catalysed by phosphoenolpyruvate carboxylase: ppc (CJA_2950).
(R)-3-Hydroxybutanoyl-CoA <=> Crotonoyl-CoA. (R)-3-Hydroxybutanoyl-CoA <=> Crotonoyl-CoA + H2O (R03027, EC 4.2.1.55). Catalysed by 3-hydroxybutyryl-CoA dehydratase: CJA_2592.
alpha-D-Glucose => alpha-D-Glucose 6-phosphate. ATP + alpha-D-Glucose <=> ADP + alpha-D-Glucose 6-phosphate (R01786, EC 2.7.1.2). Catalysed by glucokinase: glk (CJA_1496).
Glycine => L-Serine. 5,10-Methylenetetrahydrofolate + Glycine + H2O <=> Tetrahydrofolate + L-Serine (R00945, EC 2.1.2.1). Catalysed by glycine hydroxymethyltransferase: glyA (CJA_2703).
(S)-Malate <=> Pyruvate. (S)-Malate + NAD+ <=> Pyruvate + CO2 + NADH + H+ (R00214, EC 1.1.1.38). Catalysed by malate dehydrogenase (oxaloacetate-decarboxylating): sfcA1 (CJA_1688).
Acetate => Acetyl-CoA. ATP + Acetate + CoA <=> AMP + Diphosphate + Acetyl-CoA (R00235, EC 6.2.1.1). Catalysed by acetyl-CoA synthetase: acsA (CJA_2972).
10-Formyltetrahydrofolate => 5,10-Methenyltetrahydrofolate. 5,10-Methenyltetrahydrofolate + H2O <=> 10-Formyltetrahydrofolate + H+ (R01655, EC 3.5.4.9). Catalysed by methylenetetrahydrofolate dehydrogenase (NADP+) / methenyltetrahydrofolate cyclohydrolase: folD (CJA_1964).
5,10-Methenyltetrahydrofolate => 5,10-Methylenetetrahydrofolate. 5,10-Methylenetetrahydrofolate + NADP+ <=> 5,10-Methenyltetrahydrofolate + NADPH (R01220, EC 1.5.1.5). Catalysed by methylenetetrahydrofolate dehydrogenase (NADP+) / methenyltetrahydrofolate cyclohydrolase: folD.
5,10-Methylenetetrahydrofolate => 5-Methyltetrahydrofolate. 5-Methyltetrahydrofolate + NAD+ <=> 5,10-Methylenetetrahydrofolate + NADH + H+ (R07168, EC 1.5.1.54). Catalysed by methylenetetrahydrofolate reductase (NADH): metF (CJA_0205).
2-Dehydro-3-deoxy-D-gluconate => 2-Dehydro-3-deoxy-6-phospho-D-gluconate. ATP + 2-Dehydro-3-deoxy-D-gluconate <=> ADP + 2-Dehydro-3-deoxy-6-phospho-D-gluconate (R01541, EC 2.7.1.45). Catalysed by 2-dehydro-3-deoxygluconokinase: kdgK (CJA_0179).
D-Ribose 5-phosphate <=> 5-Phospho-alpha-D-ribose 1-diphosphate. ATP + D-Ribose 5-phosphate <=> AMP + 5-Phospho-alpha-D-ribose 1-diphosphate (R01049, EC 2.7.6.1). Catalysed by ribose-phosphate pyrophosphokinase: prs (CJA_0644).
(Z)-But-2-ene-1,2,3-tricarboxylate <=> (2S,3R)-3-Hydroxybutane-1,2,3-tricarboxylate. (2S,3R)-3-Hydroxybutane-1,2,3-tricarboxylate <=> (Z)-But-2-ene-1,2,3-tricarboxylate + H2O (R04425, EC 4.2.1.99). Catalysed by aconitate hydratase 2 / 2-methylisocitrate dehydratase: acnB.
Pyruvate => Acetyl-CoA. Pyruvate + CoA + NAD+ <=> Acetyl-CoA + CO2 + NADH + H+ (R00209, EC 1.2.1.104). Catalysed by pyruvate dehydrogenase E1 component: aceE (CJA_1336); dihydrolipoyl dehydrogenase: CJA_1507, CJA_3573; pyruvate dehydrogenase E2 component (dihydrolipoyllysine-residue acetyltransferase): gt4H (CJA_1337).
Crotonoyl-CoA => Butanoyl-CoA. Butanoyl-CoA + NAD+ <=> Crotonoyl-CoA + NADH + H+ (R01171, EC 1.3.1.44). Catalysed by enoyl-[acyl-carrier protein] reductase / trans-2-enoyl-CoA reductase (NAD+): CJA_1411.
2-Oxoglutarate => Succinyl-CoA. 2-Oxoglutarate + CoA + NAD+ <=> Succinyl-CoA + CO2 + NADH + H+ (R08549, EC 1.2.1.105). Catalysed by 2-oxoglutarate dehydrogenase E1 component: sucA; dihydrolipoyl dehydrogenase: CJA_1507, CJA_3573; 2-oxoglutarate dehydrogenase E2 component (dihydrolipoamide succinyltransferase): sucB.
alpha-D-Glucose 6-phosphate <=> beta-D-Fructose 6-phosphate (R02740, EC 5.3.1.9). Catalysed by glucose-6-phosphate isomerase: pgi.
L-Serine => Ammonia + Pyruvate. L-Serine <=> Pyruvate + Ammonia (R00220, EC 4.3.1.19). Catalysed by threonine dehydratase: ilvA (CJA_0239).
D-Gluconic acid => 6-Phospho-D-gluconate. ATP + D-Gluconic acid <=> ADP + 6-Phospho-D-gluconate (R01737, EC 2.7.1.12). Catalysed by gluconokinase: idnK (CJA_0846).
Formaldehyde => Formate. S-Formylglutathione + H2O <=> Formate + Glutathione (R00527, EC 3.1.2.12). Catalysed by S-formylglutathione hydrolase: cae1C (CJA_3339).
Formaldehyde => Formate. S-(Hydroxymethyl)glutathione + NAD+ <=> S-Formylglutathione + NADH + H+ (R06983, EC 1.1.1.284). Catalysed by S-(hydroxymethyl)glutathione dehydrogenase / alcohol dehydrogenase: adhC (CJA_3340).
Formamide => Formate + Ammonia. Formamide + H2O <=> Formate + Ammonia (R00524, EC 3.5.1.49). Catalysed by formamidase: fmdA (CJA_0963).
D-Glucono-1,5-lactone => D-Gluconic acid. D-Glucono-1,5-lactone + H2O <=> D-Gluconic acid (R01519, EC 3.1.1.17). Catalysed by gluconolactonase: CJA_0344, gnl (CJA_2000).

Modules complete in this genome:
Serine biosynthesis, glycerate-3P => serine (M00020)
Cysteine biosynthesis, serine => cysteine (M00021)
Citrate cycle, first carbon oxidation, oxaloacetate => 2-oxoglutarate (M00010)
Citrate cycle, second carbon oxidation, 2-oxoglutarate => oxaloacetate (M00011)
Glycolysis, core module involving three-carbon compounds (M00002)
Pentose phosphate pathway (Pentose phosphate cycle) (M00004)
PRPP biosynthesis, ribose-5P => PRPP (M00005)
Pentose phosphate pathway, oxidative phase, glucose-6P => ribulose-5P (M00006)
Pentose phosphate pathway, non-oxidative phase, fructose-6P => ribose-5P (M00007)
Entner-Doudoroff pathway, glucose-6P => glyceraldehyde-3P + pyruvate (M00008)
Citrate cycle (TCA cycle, Krebs cycle) (M00009)
Glycine cleavage system (M00621)
CAM (Crassulacean acid metabolism), dark (M00168)
Pyruvate oxidation, pyruvate => acetyl-CoA (M00307)
